MegaModel for ASV00004 from 2 GCFs (ModelSEED/ProjectNotebooks): Starch and sucrose metabolism
Organism: an organism or community that the file does not name
9 reactions and 5 genes.
The model file names no subsystems; reactions are grouped by the subsystem or pathway that their identifiers have in BiGG, VMH, KEGG or MetaCyc, so a group may be only a fragment of its pathway.

1. 1,4-beta-D-Glucan glucohydrolase (BGLA), EC 3.2.1.21
   cellobiose + H2O => 2 D-glucose  (cytosol)
   Genes: g.3735.peg.893 or g.3735.peg.761

2. beta-glucosidase (methyl-alpha-D-glucoside) (MADGBG), EC 3.2.1.21
   alpha-Methyl-D-glucoside + H2O <=> methanol + D-glucose  (cytosol)
   Genes: g.3735.peg.893 or g.3735.peg.761

3. beta-glucosidase (MBDGBG), EC 3.2.1.21
   beta-Methylglucoside + H2O <=> D-glucose + methanol  (cytosol)
   Genes: g.3735.peg.761 or g.3735.peg.893

4. Maltose phosphorylase (MLTP4), EC 2.4.1.8
   Maltose + phosphate <=> beta D-Glucose 1-phosphate + D-glucose  (cytosol)
   Genes: g.3735.peg.123 and g.3735.peg.123

5. alpha,alpha-Trehalose:orthophosphate beta-D-glucosyltransferase (TREGLUDR2), EC 2.4.1.64
   Trehalose + phosphate <=> beta D-Glucose 1-phosphate + D-glucose  (cytosol)
   Genes: g.3735.peg.123 and g.3735.peg.123

6. Maltodextrin glucosidase (dextrin) (DEXTRINASE), EC 3.2.1.20
   Dextrin + 5 H2O => 6 D-glucose  (cytosol)
   Genes: g.3735.peg.1472

7. Isomaltose 6-alpha-D-glucanohydrolase (ISOMALT), EC 3.2.1.10
   Isomaltose, Brachiose + H2O => 2 D-glucose  (cytosol)
   Genes: g.3735.peg.1472

8. Alpha-Glucosidase (MALT), EC 3.2.1.20
   Maltose + H2O => 2 D-glucose  (cytosol)
   Genes: g.3735.peg.1472

9. maltose-6-phosphate hydrolase (MALT6PH), EC 3.2.1.122
   Maltose 6-phosphate + H2O => D-Glucose 6-phosphate + D-glucose  (cytosol)
   Genes: g.3735.peg.44

Genes: g.3735.peg.893, g.3735.peg.761, g.3735.peg.1472, g.3735.peg.44, g.3735.peg.123